1261059.4 (emmamglass/bacterialvaginosis_interactions): Chloroalkane and chloroalkene degradation
Organism: Gardnerella pickettii JCP7659
3 reactions and 3 genes.
The model file names no subsystems; reactions are grouped by the subsystem or pathway that their identifiers have in BiGG, VMH, KEGG or MetaCyc, so a group may be only a fragment of its pathway.
Gene identifiers with a prefix, such as gvh:HMPREF9231_0240, appear to be sequence matches in KEGG and can belong to other species.

reaction | equation | compartment | EC | gene rule | PMID
cis-3-Chloro-2-propene-1-ol:NAD+ oxidoreductase | cis-3-Chloro-2-propene-1-ol + NAD <-> cis-3-Chloroallyl aldehyde + NADH + H+ | cytosol | 1.1.1.1 | gvh:HMPREF9231_0240 or gvg:HMPREF0421_20841 | -
Reduced Ferredoxin:Acetylene Oxidoreductase (Atp-Hydrolysing) | Ethyne + H2O + ATP + H+ + Reducedferredoxin <-> Ethylene + ADP + Phosphate + Oxidizedferredoxin | cytosol | 1.18.6.1 | mmob:F6R98_04795 | -
rxn04782 | 3-Oxopropanoate + H+ <-> CO2 + Acetaldehyde | cytosol | 4.1.1.- | - | -